# Cardiolipin Biosynthesis CL(a-13:0/a-15:0/i-19:0/i-20:0) (SMP0044213, PW045117)

Organism: Homo sapiens
Category: Disease

## Description
Cardiolipin (CL) is an important component of the inner mitochondrial membrane where it constitutes about 20% of the total lipid composition. It is essential for the optimal function of numerous enzymes that are involved in mitochondrial energy metabolism. (Wikipedia) Cardiolipin biosynthesis occurs mainly in the mitochondria, but there also exists an alternative synthesis route for CDP-diacylglycerol that takes place in the endoplasmic reticulum. This second route may supplement this pathway. All membrane-localized enzymes are coloured dark green in the image. First, dihydroxyacetone phosphate (or glycerone phosphate) from glycolysis is used by the cytosolic enzyme glycerol-3-phosphate dehydrogenase [NAD(+)] to synthesize sn-glycerol 3-phosphate. Second, the mitochondrial outer membrane enzyme glycerol-3-phosphate acyltransferase esterifies an acyl-group to the sn-1 position of sn-glycerol 3-phosphate to form 1-acyl-sn-glycerol 3-phosphate (lysophosphatidic acid or LPA). Third, the enzyme 1-acyl-sn-glycerol-3-phosphate acyltransferase converts LPA into phosphatidic acid (PA or 1,2-diacyl-sn-glycerol 3-phosphate) by esterifying an acyl-group to the sn-2 position of the glycerol backbone. PA is then transferred to the inner mitochondrial membrane to continue cardiolipin synthesis. Fourth, magnesium-dependent phosphatidate cytidylyltransferase catalyzes the conversion of PA into CDP-diacylglycerol. Fifth, CDP-diacylglycerol--glycerol-3-phosphate 3-phosphatidyltransferase synthesizes phosphatidylglycerophosphate (PGP). Sixth, phosphatidylglycerophosphatase and protein-tyrosine phosphatase dephosphorylates PGP to form phosphatidylglycerol (PG). Last, cardiolipin synthase catalyzes the synthesis of cardiolipin by transferring a phosphatidyl group from a second CDP-diacylglycerol to PG. It requires a divalent metal cation cofactor. Newly synthesized cardiolipins undergo remodeling, a process carried out by the enzyme tafazzin. A mutated tafazzin gene disrupts this post-synthetic remodeling and causes Barth syndrome (BTHS), an X-linked human disease (PMID: 16973164). BTHS patients seem to lack acyl specificity and consequently, many potential cardiolipin species can exist (PMID: 16226238).

## Proteins
Phosphatidate cytidylyltransferase 2 (CDS2, O95674); Cardiolipin synthase (CRLS1, Q9UJA2); CDP-diacylglycerol--glycerol-3-phosphate 3-phosphatidyltransferase, mitochondrial (PGS1, Q32NB8); Glycerol-3-phosphate acyltransferase 1, mitochondrial (GPAM, Q9HCL2); Glycerol-3-phosphate dehydrogenase [NAD(+)], cytoplasmic (GPD1, P21695); Phosphatidylglycerophosphatase and protein-tyrosine phosphatase 1 (PTPMT1, Q8WUK0); 1-acyl-sn-glycerol-3-phosphate acyltransferase epsilon (AGPAT5, Q9NUQ2)

## Metabolites
Anteisopentadecanoyl-CoA; Anteisotridecanoyl-CoA; CDP-DG(a-13:0/a-15:0); CDP-DG(i-19:0/i-20:0); CL(a-13:0/a-15:0/i-19:0/i-20:0); Coenzyme A; Cytidine monophosphate; Cytidine triphosphate; Dihydroxyacetone phosphate; Glycerol 3-phosphate; Hydrogen Ion; LPA(a-13:0/0:0); NAD; NADH; PA(a-13:0/a-15:0); PG(a-13:0/a-15:0); PGP(a-13:0/a-15:0); Phosphate; Pyrophosphate; Water

## Steps
1. NADH + Dihydroxyacetone phosphate + Hydrogen Ion => NAD + Glycerol 3-phosphate; catalysed by Glycerol-3-phosphate dehydrogenase [NAD(+)], cytoplasmic (GPD1)
2. Anteisotridecanoyl-CoA + Glycerol 3-phosphate => Coenzyme A + LPA(a-13:0/0:0); catalysed by Glycerol-3-phosphate acyltransferase 1, mitochondrial (GPAM)
3. Anteisopentadecanoyl-CoA + LPA(a-13:0/0:0) => Coenzyme A + PA(a-13:0/a-15:0); catalysed by 1-acyl-sn-glycerol-3-phosphate acyltransferase epsilon (AGPAT5)
4. Cytidine triphosphate + PA(a-13:0/a-15:0) => CDP-DG(a-13:0/a-15:0) + Pyrophosphate; catalysed by Phosphatidate cytidylyltransferase 2 (CDS2); EC 2.7.7.41
5. CDP-DG(a-13:0/a-15:0) + Glycerol 3-phosphate => Cytidine monophosphate + PGP(a-13:0/a-15:0); catalysed by CDP-diacylglycerol--glycerol-3-phosphate 3-phosphatidyltransferase, mitochondrial (PGS1); EC 2.7.8.5
6. Water + PGP(a-13:0/a-15:0) => PG(a-13:0/a-15:0) + Phosphate; catalysed by Phosphatidylglycerophosphatase and protein-tyrosine phosphatase 1 (PTPMT1)
7. PG(a-13:0/a-15:0) + CDP-DG(i-19:0/i-20:0) => Cytidine monophosphate + CL(a-13:0/a-15:0/i-19:0/i-20:0); catalysed by Cardiolipin synthase (CRLS1)

## Linked pathways
Glycolysis via Dihydroxyacetone phosphate

## References
PMID 16678169, PMID 21173190, PMID 22409430, PMID 18238778, PMID 16460752, PMID 24549054, PMID 7772607, PMID 14702039, PMID 17974005